AGORA2 Staphylococcus aureus subsp aureus 21272: Naphthalene degradation
Organism: Staphylococcus aureus subsp aureus 21272
3 reactions and 1 gene.

- 4-Hydroxymethylsalicylate + 2 H+ + NADH + O2 => 4-Hydroxymethylcatechol + CO2 + H2O + NAD+ in the cytosol. salicylate,NADH:oxygen oxidoreductase (EC 1.14.13.1), encoded by SA21272_RS11965. MetaNetX MNXR74932.
- 2 H+ + m-Cresotic acid + NADH + O2 => 4-Methylcatechol + CO2 + H2O + NAD+ in the cytosol. salicylate,NADH:oxygen oxidoreductase (EC 1.14.13.1), encoded by SA21272_RS11965. MetaNetX MNXR60327.
- 3-Methylsalicylate + 2 H+ + NADH + O2 => 3-Methylcatechol + CO2 + H2O + NAD+ in the cytosol. salicylate,NADH:oxygen oxidoreductase (EC 1.14.13.1), encoded by SA21272_RS11965. MetaNetX MNXR60320.